One subsystem of glycolateaerobicNH4 (SBRG/MetPath), a genome-scale metabolic model of Escherichia coli str. K-12 substr. MG1655: 134 reactions and 53 genes.

reaction | equation | compartment | EC | gene rule | PMID
3-oxoacyl-[acyl-carrier-protein] reductase (n-C4:0) | Acetoacetyl-ACP + H+ + NADPH <-> (3R)-3-Hydroxyacyl-[acyl-carrier protein] + NADP+ | cytosol | 1.1.1.100 | fabG [b1093] | -
3-hydroxyacyl-[acyl-carrier-protein] dehydratase (n-C4:0) | (3R)-3-Hydroxyacyl-[acyl-carrier protein] -> But-2-enoyl-[acyl-carrier protein] + H2O | cytosol | 4.2.1.58 | fabA [b0954] or fabZ [b0180] | -
Enoyl-[acyl-carrier-protein] reductase (NADH) (n-C4:0) | But-2-enoyl-[acyl-carrier protein] + H+ + NADH -> Butyryl-ACP (n-C4:0ACP) + NAD+ | cytosol | 2.3.1.- | fabI [b1288] | -
3-oxoacyl-[acyl-carrier-protein] synthase (n-C6:0) | Butyryl-ACP (n-C4:0ACP) + H+ + Malonyl-[acyl-carrier protein] -> 3-Oxohexanoyl-[acyl-carrier protein] + Acyl carrier protein + CO2 | cytosol | 2.3.1.86 | fabF [b1095] or fabB [b2323] | -
3-oxoacyl-[acyl-carrier-protein] reductase (n-C6:0) | 3-Oxohexanoyl-[acyl-carrier protein] + H+ + NADPH <-> (R)-3-Hydroxyhexanoyl-[acyl-carrier protein] + NADP+ | cytosol | 1.1.1.100, 2.3.1.-, 2.3.1.85 | fabG [b1093] | -
3-hydroxyacyl-[acyl-carrier-protein] dehydratase (n-C6:0) | (R)-3-Hydroxyhexanoyl-[acyl-carrier protein] -> H2O + Trans-Hex-2-enoyl-[acyl-carrier protein] | cytosol | 2.3.1.-, 2.3.1.85, 2.3.1.86 | fabA [b0954] or fabZ [b0180] | -
Enoyl-[acyl-carrier-protein] reductase (NADH) (n-C6:0) | H+ + NADH + Trans-Hex-2-enoyl-[acyl-carrier protein] -> Hexanoyl-ACP (n-C6:0ACP) + NAD+ | cytosol | 2.3.1.- | fabI [b1288] | -
3-oxoacyl-[acyl-carrier-protein] synthase (n-C8:0) | H+ + Hexanoyl-ACP (n-C6:0ACP) + Malonyl-[acyl-carrier protein] -> 3-Oxooctanoyl-[acyl-carrier protein] + Acyl carrier protein + CO2 | cytosol | 2.3.1.86 | fabB [b2323] or fabF [b1095] | -
3-oxoacyl-[acyl-carrier-protein] reductase (n-C8:0) | 3-Oxooctanoyl-[acyl-carrier protein] + H+ + NADPH <-> (R)-3-Hydroxyoctanoyl-[acyl-carrier protein] + NADP+ | cytosol | 1.1.1.100, 2.3.1.-, 2.3.1.85 | fabG [b1093] | -
3-hydroxyacyl-[acyl-carrier-protein] dehydratase (n-C8:0) | (R)-3-Hydroxyoctanoyl-[acyl-carrier protein] -> H2O + Trans-Oct-2-enoyl-[acyl-carrier protein] | cytosol | 2.3.1.-, 2.3.1.85, 2.3.1.86 | fabA [b0954] or fabZ [b0180] | -
Enoyl-[acyl-carrier-protein] reductase (NADH) (n-C8:0) | H+ + NADH + Trans-Oct-2-enoyl-[acyl-carrier protein] -> NAD+ + Octanoyl-ACP (n-C8:0ACP) | cytosol | 2.3.1.- | fabI [b1288] | -
3-oxoacyl-[acyl-carrier-protein] synthase (n-C10:0) | H+ + Malonyl-[acyl-carrier protein] + Octanoyl-ACP (n-C8:0ACP) -> 3-Oxodecanoyl-[acyl-carrier protein] + Acyl carrier protein + CO2 | cytosol | 2.3.1.86 | fabB [b2323] or fabF [b1095] | -
3-oxoacyl-[acyl-carrier-protein] reductase (n-C10:0) | 3-Oxodecanoyl-[acyl-carrier protein] + H+ + NADPH <-> (R)-3-Hydroxydecanoyl-[acyl-carrier protein] + NADP+ | cytosol | 1.1.1.100, 2.3.1.-, 2.3.1.85 | fabG [b1093] | -
3-hydroxyacyl-[acyl-carrier-protein] dehydratase (n-C10:0) | (R)-3-Hydroxydecanoyl-[acyl-carrier protein] -> H2O + Trans-Dec-2-enoyl-[acyl-carrier protein] | cytosol | 2.3.1.-, 2.3.1.85, 2.3.1.86 | fabA [b0954] or fabZ [b0180] | -
Enoyl-[acyl-carrier-protein] reductase (NADH) (n-C10:0) | H+ + NADH + Trans-Dec-2-enoyl-[acyl-carrier protein] -> Decanoyl-ACP (n-C10:0ACP) + NAD+ | cytosol | 2.3.1.- | fabI [b1288] | -
3-oxoacyl-[acyl-carrier-protein] synthase (n-C12:0) | Decanoyl-ACP (n-C10:0ACP) + H+ + Malonyl-[acyl-carrier protein] -> 3-Oxododecanoyl-[acyl-carrier protein] + Acyl carrier protein + CO2 | cytosol | 2.3.1.86 | fabF [b1095] or fabB [b2323] | -
3-oxoacyl-[acyl-carrier-protein] reductase (n-C12:0) | 3-Oxododecanoyl-[acyl-carrier protein] + H+ + NADPH <-> (R)-3-Hydroxydodecanoyl-[acyl-carrier protein] + NADP+ | cytosol | 1.1.1.100, 2.3.1.-, 2.3.1.85 | fabG [b1093] | -
3-hydroxyacyl-[acyl-carrier-protein] dehydratase (n-C12:0) | (R)-3-Hydroxydodecanoyl-[acyl-carrier protein] -> H2O + Trans-Dodec-2-enoyl-[acyl-carrier protein] | cytosol | 2.3.1.-, 2.3.1.85, 2.3.1.86 | fabZ [b0180] or fabA [b0954] | -
Enoyl-[acyl-carrier-protein] reductase (NADH) (n-C12:0) | H+ + NADH + Trans-Dodec-2-enoyl-[acyl-carrier protein] -> Dodecanoyl-ACP (n-C12:0ACP) + NAD+ | cytosol | 2.3.1.- | fabI [b1288] | -
3-oxoacyl-[acyl-carrier-protein] synthase (n-C14:0) | Dodecanoyl-ACP (n-C12:0ACP) + H+ + Malonyl-[acyl-carrier protein] -> 3-Oxotetradecanoyl-[acyl-carrier protein] + Acyl carrier protein + CO2 | cytosol | 2.3.1.86 | fabB [b2323] or fabF [b1095] | -
3-oxoacyl-[acyl-carrier-protein] reductase (n-C14:0) | 3-Oxotetradecanoyl-[acyl-carrier protein] + H+ + NADPH <-> (R)-3-Hydroxytetradecanoyl-[acyl-carrier protein] + NADP+ | cytosol | 1.1.1.100, 2.3.1.-, 2.3.1.85 | fabG [b1093] | -
3-hydroxyacyl-[acyl-carrier-protein] dehydratase (n-C14:0) | (R)-3-Hydroxytetradecanoyl-[acyl-carrier protein] -> H2O + Trans-Tetradec-2-enoyl-[acyl-carrier protein] | cytosol | 2.3.1.-, 2.3.1.85, 2.3.1.86 | fabA [b0954] or fabZ [b0180] | -
Enoyl-[acyl-carrier-protein] reductase (NADH) (n-C14:0) | H+ + NADH + Trans-Tetradec-2-enoyl-[acyl-carrier protein] -> Myristoyl-ACP (n-C14:0ACP) + NAD+ | cytosol | 2.3.1.- | fabI [b1288] | -
3-oxoacyl-[acyl-carrier-protein] synthase (n-C16:0) | H+ + Malonyl-[acyl-carrier protein] + Myristoyl-ACP (n-C14:0ACP) -> 3-Oxohexadecanoyl-[acyl-carrier protein] + Acyl carrier protein + CO2 | cytosol | 2.3.1.86 | fabB [b2323] or fabF [b1095] | -
3-oxoacyl-[acyl-carrier-protein] reductase (n-C16:0) | 3-Oxohexadecanoyl-[acyl-carrier protein] + H+ + NADPH <-> R-3-hydroxypalmitoyl-[acyl-carrier protein] + NADP+ | cytosol | 1.1.1.100, 2.3.1.-, 2.3.1.85 | fabG [b1093] | -
3-hydroxyacyl-[acyl-carrier-protein] dehydratase (n-C16:0) | R-3-hydroxypalmitoyl-[acyl-carrier protein] -> H2O + Trans-Hexadec-2-enoyl-[acyl-carrier protein] | cytosol | 2.3.1.-, 2.3.1.85, 2.3.1.86 | fabA [b0954] or fabZ [b0180] | -
Enoyl-[acyl-carrier-protein] reductase (NADH) (n-C16:0) | H+ + NADH + Trans-Hexadec-2-enoyl-[acyl-carrier protein] -> NAD+ + Palmitoyl-ACP (n-C16:0ACP) | cytosol | 1.3.1.9 | fabI [b1288] | -
3-oxoacyl-[acyl-carrier-protein] synthase (n-C18:0) | H+ + Malonyl-[acyl-carrier protein] + Palmitoyl-ACP (n-C16:0ACP) -> 3-Oxooctadecanoyl-[acyl-carrier protein] + Acyl carrier protein + CO2 | cytosol | 2.3.1.41 | fabF [b1095] or fabB [b2323] | -
3-oxoacyl-[acyl-carrier-protein] reductase (n-C18:0) | 3-Oxooctadecanoyl-[acyl-carrier protein] + H+ + NADPH <-> (R)-3-Hydroxyoctadecanoyl-[acyl-carrier protein] + NADP+ | cytosol | 1.1.1.100 | fabG [b1093] | -
3-hydroxyacyl-[acyl-carrier-protein] dehydratase (n-C18:0) | (R)-3-Hydroxyoctadecanoyl-[acyl-carrier protein] -> H2O + Trans-octadec-2-enoyl-[acyl-carrier protein] | cytosol | 2.3.1.-, 4.2.1.-, 4.2.1.61 | fabA [b0954] or fabZ [b0180] | -
Enoyl-[acyl-carrier-protein] reductase (NADH) (n-C18:0) | H+ + NADH + Trans-octadec-2-enoyl-[acyl-carrier protein] -> NAD+ + Octadecanoyl-ACP (n-C18:0ACP) | cytosol | 1.3.1.9 | fabI [b1288] | -
Enoyl-[acyl-carrier-protein] reductase (NADPH) (n-C18:0) | H+ + NADPH + Trans-octadec-2-enoyl-[acyl-carrier protein] -> NADP+ + Octadecanoyl-ACP (n-C18:0ACP) | cytosol | 1.3.1.10 | fabI [b1288] | -
Acyl-[acyl-carrier-protein] synthetase (n-C14:0) | Acyl carrier protein + ATP + Tetradecanoate (n-C14:0) -> AMP + Myristoyl-ACP (n-C14:0ACP) + Diphosphate | cytosol | 6.2.1.20 | aas [b2836] and acpP [b1094] | -
Fatty-acyl-ACP hydrolase | H2O + Myristoyl-ACP (n-C14:0ACP) -> Acyl carrier protein + H+ + Tetradecanoate (n-C14:0) | cytosol | 3.1.2.14 | acpH [b0404] | -
Acyl-[acyl-carrier-protein] synthetase  (n-C14:1) | Acyl carrier protein + ATP + Tetradecenoate (n-C14:1) -> AMP + Diphosphate + Cis-tetradec-7-enoyl-[acyl-carrier protein] (n-C14:1) | cytosol | 6.2.1.20 | aas [b2836] and acpP [b1094] | -
3-oxoacyl-[acyl-carrier-protein] synthase (n-C16:1) | H+ + Malonyl-[acyl-carrier protein] + Cis-tetradec-7-enoyl-[acyl-carrier protein] (n-C14:1) -> 3-oxo-cis-palm-9-eoyl-[acyl-carrier protein] + Acyl carrier protein + CO2 | cytosol | 2.3.1.41 | fabB [b2323] | -
3-oxoacyl-[acyl-carrier-protein] reductase (n-C16:1) | 3-oxo-cis-palm-9-eoyl-[acyl-carrier protein] + H+ + NADPH -> (R)-3-hydroxy-cis-palm-9-eoyl-[acyl-carrier protein] + NADP+ | cytosol | 1.1.1.100 | fabG [b1093] | -
3-hydroxyacyl-[acyl-carrier-protein] dehydratase (n-C16:1) | (R)-3-hydroxy-cis-palm-9-eoyl-[acyl-carrier protein] -> H2O + Trans-3-cis-9-palmitoleoyl-[acyl-carrier protein] | cytosol | 4.2.1.61 | fabZ [b0180] or fabA [b0954] | -
Enoyl-[acyl-carrier-protein] reductase (NADH) (n-C16:1) | H+ + NADH + Trans-3-cis-9-palmitoleoyl-[acyl-carrier protein] -> Cis-hexadec-9-enoyl-[acyl-carrier protein] (n-C16:1) + NAD+ | cytosol | 1.3.1.9 | fabI [b1288] | -
3-oxoacyl-[acyl-carrier-protein] synthase (n-C18:1) | H+ + Cis-hexadec-9-enoyl-[acyl-carrier protein] (n-C16:1) + Malonyl-[acyl-carrier protein] -> 3-oxo-cis-vacc-11-enoyl-[acyl-carrier protein] + Acyl carrier protein + CO2 | cytosol | 2.3.1.179 | fabF [b1095] | -
3-oxoacyl-[acyl-carrier-protein] reductase (n-C18:1) | 3-oxo-cis-vacc-11-enoyl-[acyl-carrier protein] + H+ + NADPH -> (R)-3-hydroxy-cis-vacc-11-enoyl-[acyl-carrier protein] + NADP+ | cytosol | 1.1.1.100 | fabG [b1093] | -
3-hydroxyacyl-[acyl-carrier-protein] dehydratase (n-C18:1) | (R)-3-hydroxy-cis-vacc-11-enoyl-[acyl-carrier protein] -> H2O + Trans-3-cis-11-vacceoyl-[acyl-carrier protein] | cytosol | 4.2.1.61 | fabA [b0954] or fabZ [b0180] | -
Enoyl-[acyl-carrier-protein] reductase (NADH) (n-C18:1) | H+ + NADH + Trans-3-cis-11-vacceoyl-[acyl-carrier protein] -> NAD+ + Cis-octadec-11-enoyl-[acyl-carrier protein] (n-C18:1) | cytosol | 1.3.1.9 | fabI [b1288] | -
Enoyl-[acyl-carrier-protein] reductase (NADPH) (n-C18:1) | H+ + NADPH + Trans-3-cis-11-vacceoyl-[acyl-carrier protein] -> NADP+ + Cis-octadec-11-enoyl-[acyl-carrier protein] (n-C18:1) | cytosol | 1.3.1.10 | fabI [b1288] | -
Acyl-[acyl-carrier-protein] synthetase  (n-C16:0) | Acyl carrier protein + ATP + Hexadecanoate (n-C16:0) -> AMP + Palmitoyl-ACP (n-C16:0ACP) + Diphosphate | cytosol | 6.2.1.20 | aas [b2836] and acpP [b1094] | -
Fatty-acyl-ACP hydrolase | H2O + Palmitoyl-ACP (n-C16:0ACP) -> Acyl carrier protein + H+ + Hexadecanoate (n-C16:0) | cytosol | 3.1.2.14 | acpH [b0404] | -
Acyl-[acyl-carrier-protein] synthetase  (n-C16:1) | Acyl carrier protein + ATP + Hexadecenoate (n-C16:1) -> AMP + Cis-hexadec-9-enoyl-[acyl-carrier protein] (n-C16:1) + Diphosphate | cytosol | - | aas [b2836] and acpP [b1094] | -
Fatty-acyl-ACP hydrolase | H2O + Cis-hexadec-9-enoyl-[acyl-carrier protein] (n-C16:1) -> Acyl carrier protein + H+ + Hexadecenoate (n-C16:1) | cytosol | 3.1.2.14 | acpH [b0404] | -
Acyl-[acyl-carrier-protein] synthetase  (n-C18:1) | Acyl carrier protein + ATP + Octadecenoate (n-C18:1) -> AMP + Cis-octadec-11-enoyl-[acyl-carrier protein] (n-C18:1) + Diphosphate | cytosol | - | aas [b2836] and acpP [b1094] | -
Acyl-[acyl-carrier-protein] synthetase  (n-C18:0) | Acyl carrier protein + ATP + Octadecanoate (n-C18:0) -> AMP + Octadecanoyl-ACP (n-C18:0ACP) + Diphosphate | cytosol | 6.2.1.20 | aas [b2836] and acpP [b1094] | -
Acyl-[acyl-carrier-protein] synthetase  (n-C12:0) | Acyl carrier protein + ATP + Dodecanoate (n-C12:0) -> AMP + Dodecanoyl-ACP (n-C12:0ACP) + Diphosphate | cytosol | 6.2.1. | aas [b2836] and acpP [b1094] | -
Fatty-acyl-ACP hydrolase | Dodecanoyl-ACP (n-C12:0ACP) + H2O -> Acyl carrier protein + Dodecanoate (n-C12:0) + H+ | cytosol | 3.1.2.21 | acpH [b0404] | -
Acyl-[acyl-carrier-protein] synthetase  (n-C10:0) | Acyl carrier protein + ATP + Decanoate (n-C10:0) -> AMP + Decanoyl-ACP (n-C10:0ACP) + Diphosphate | cytosol | 6.2.1.20 | aas [b2836] and acpP [b1094] | -
Fatty-acyl-ACP hydrolase | Decanoyl-ACP (n-C10:0ACP) + H2O -> Acyl carrier protein + Decanoate (n-C10:0) + H+ | cytosol | 3.1.2.21 | acpH [b0404] | -
Acyl-[acyl-carrier-protein] synthetase  (n-C8:0) | Acyl carrier protein + ATP + Octanoate (n-C8:0) -> AMP + Octanoyl-ACP (n-C8:0ACP) + Diphosphate | cytosol | 6.2.1. | aas [b2836] and acpP [b1094] | -
Fatty-acyl-ACP hydrolase | H2O + Octanoyl-ACP (n-C8:0ACP) -> Acyl carrier protein + H+ + Octanoate (n-C8:0) | cytosol | 3.1.2.21 | acpH [b0404] | -
Enoyl-[acyl-carrier-protein] reductase (NADPH) (n-C16:1) | H+ + NADPH + Trans-3-cis-9-palmitoleoyl-[acyl-carrier protein] -> Cis-hexadec-9-enoyl-[acyl-carrier protein] (n-C16:1) + NADP+ | cytosol | 1.3.1.10 | fabI [b1288] | -
Fatty-acyl-ACP hydrolase | H2O + Cis-tetradec-7-enoyl-[acyl-carrier protein] (n-C14:1) -> Acyl carrier protein + H+ + Tetradecenoate (n-C14:1) | cytosol | 3.1.2.14 | acpH [b0404] | -
Enoyl-[acyl-carrier-protein] reductase (NADPH) (n-C16:0) | H+ + NADPH + Trans-Hexadec-2-enoyl-[acyl-carrier protein] -> NADP+ + Palmitoyl-ACP (n-C16:0ACP) | cytosol | 1.3.1.10 | fabI [b1288] | -
Enoyl-[acyl-carrier-protein] reductase (NADPH) (n-C14:0) | H+ + NADPH + Trans-Tetradec-2-enoyl-[acyl-carrier protein] -> Myristoyl-ACP (n-C14:0ACP) + NADP+ | cytosol | 2.3.1.86 | fabI [b1288] | -
Enoyl-[acyl-carrier-protein] reductase (NADPH) (n-C12:0) | H+ + NADPH + Trans-Dodec-2-enoyl-[acyl-carrier protein] -> Dodecanoyl-ACP (n-C12:0ACP) + NADP+ | cytosol | 2.3.1.86 | fabI [b1288] | -
Enoyl-[acyl-carrier-protein] reductase (NADPH) (n-C10:0) | H+ + NADPH + Trans-Dec-2-enoyl-[acyl-carrier protein] -> Decanoyl-ACP (n-C10:0ACP) + NADP+ | cytosol | 2.3.1.86 | fabI [b1288] | -
Trans-2-decenoyl-ACP isomerase | Trans-Dec-2-enoyl-[acyl-carrier protein] <-> Cis-dec-3-enoyl-[acyl-carrier protein] (n-C10:1) | cytosol | - | fabA [b0954] | -
3-oxoacyl-[acyl-carrier-protein] synthase (n-C12:1) | Cis-dec-3-enoyl-[acyl-carrier protein] (n-C10:1) + H+ + Malonyl-[acyl-carrier protein] -> 3-oxo-cis-dodec-5-enoyl-[acyl-carrier protein] + Acyl carrier protein + CO2 | cytosol | 2.3.1.41 | fabB [b2323] | -
3-oxoacyl-[acyl-carrier-protein] reductase (n-C12:1) | 3-oxo-cis-dodec-5-enoyl-[acyl-carrier protein] + H+ + NADPH -> (R)-3-hydroxy-cis-dodec-5-enoyl-[acyl-carrier protein] + NADP+ | cytosol | 1.1.1.100 | fabG [b1093] | -
3-hydroxyacyl-[acyl-carrier-protein] dehydratase (n-C12:1) | (R)-3-hydroxy-cis-dodec-5-enoyl-[acyl-carrier protein] -> H2O + Trans-3-cis-5-dodecenoyl-[acyl-carrier protein] | cytosol | 4.2.1.61 | fabZ [b0180] or fabA [b0954] | -
Enoyl-[acyl-carrier-protein] reductase (NADH) (n-C12:1) | H+ + NADH + Trans-3-cis-5-dodecenoyl-[acyl-carrier protein] -> Cis-dodec-5-enoyl-[acyl-carrier protein] (n-C12:1) + NAD+ | cytosol | 1.3.1.9 | fabI [b1288] | -
3-oxoacyl-[acyl-carrier-protein] synthase (n-C14:1) | Cis-dodec-5-enoyl-[acyl-carrier protein] (n-C12:1) + H+ + Malonyl-[acyl-carrier protein] -> 3-oxo-cis-myristol-7-eoyl-[acyl-carrier protein] + Acyl carrier protein + CO2 | cytosol | 2.3.1.41 | fabB [b2323] | -
3-oxoacyl-[acyl-carrier-protein] reductase (n-C14:1) | 3-oxo-cis-myristol-7-eoyl-[acyl-carrier protein] + H+ + NADPH -> (R)-3-hydroxy-cis-myristol-7-eoyl-[acyl-carrier protein] + NADP+ | cytosol | 1.1.1.100 | fabG [b1093] | -
3-hydroxyacyl-[acyl-carrier-protein] dehydratase (n-C14:1) | (R)-3-hydroxy-cis-myristol-7-eoyl-[acyl-carrier protein] -> H2O + Trans-3-cis-7-myristoleoyl-[acyl-carrier protein] | cytosol | 4.2.1.61 | fabA [b0954] or fabZ [b0180] | -
Enoyl-[acyl-carrier-protein] reductase (NADH) (n-C14:1) | H+ + NADH + Trans-3-cis-7-myristoleoyl-[acyl-carrier protein] -> NAD+ + Cis-tetradec-7-enoyl-[acyl-carrier protein] (n-C14:1) | cytosol | 1.3.1.9 | fabI [b1288] | -
Enoyl-[acyl-carrier-protein] reductase (NADPH) (n-C14:1) | H+ + NADPH + Trans-3-cis-7-myristoleoyl-[acyl-carrier protein] -> NADP+ + Cis-tetradec-7-enoyl-[acyl-carrier protein] (n-C14:1) | cytosol | 1.3.1.10 | fabI [b1288] | -
Enoyl-[acyl-carrier-protein] reductase (NADPH) (n-C12:1) | H+ + NADPH + Trans-3-cis-5-dodecenoyl-[acyl-carrier protein] -> Cis-dodec-5-enoyl-[acyl-carrier protein] (n-C12:1) + NADP+ | cytosol | 1.3.1.10 | fabI [b1288] | -
Enoyl-[acyl-carrier-protein] reductase (NADPH) (n-C8:0) | H+ + NADPH + Trans-Oct-2-enoyl-[acyl-carrier protein] -> NADP+ + Octanoyl-ACP (n-C8:0ACP) | cytosol | 2.3.1.86 | fabI [b1288] | -
Enoyl-[acyl-carrier-protein] reductase (NADPH) (n-C6:0) | H+ + NADPH + Trans-Hex-2-enoyl-[acyl-carrier protein] -> Hexanoyl-ACP (n-C6:0ACP) + NADP+ | cytosol | 2.3.1.86 | fabI [b1288] | -
Enoyl-[acyl-carrier-protein] reductase (NADPH) (n-C4:0) | But-2-enoyl-[acyl-carrier protein] + H+ + NADPH -> Butyryl-ACP (n-C4:0ACP) + NADP+ | cytosol | 2.3.1.86 | fabI [b1288] | -
D-alanine-D-alanine ligase (reversible) | 2 D-Alanine + ATP <-> ADP + D-Alanyl-D-alanine + H+ + Phosphate | cytosol | 6.3.2.4 | ddlA [b0381] or ddlB [b0092] | -
UDP-N-acetylmuramoyl-L-alanyl-D-glutamyl-meso-2,6-diaminopimeloyl-D-alanyl-D-alanine synthetase | D-Alanyl-D-alanine + ATP + UDP-N-acetylmuramoyl-L-alanyl-D-gamma-glutamyl-meso-2,6-diaminopimelate -> ADP + H+ + Phosphate + UDP-N-acetylmuramoyl-L-alanyl-D-glutamyl-meso-2,6-diaminopimeloyl-D-alanyl-D-alanine | cytosol | 6.3.2.10 | murF [b0086] | -
Phospho-N-acetylmuramoyl-pentapeptide-transferase (meso-2,6-diaminopimelate) | Undecaprenyl phosphate + UDP-N-acetylmuramoyl-L-alanyl-D-glutamyl-meso-2,6-diaminopimeloyl-D-alanyl-D-alanine -> Undecaprenyl-diphospho-N-acetylmuramoyl-L-alanyl-D-glutamyl-meso-2,6-diaminopimeloyl-D-alanyl-D-alanine + UMP | cytosol | 2.7.8.13 | mraY [b0087] | -
UDP-N-acetylglucosamine-N-acetylmuramyl-(pentapeptide)pyrophosphoryl-undecaprenol N-acetylglucosamine transferase | UDP-N-acetyl-D-glucosamine + Undecaprenyl-diphospho-N-acetylmuramoyl-L-alanyl-D-glutamyl-meso-2,6-diaminopimeloyl-D-alanyl-D-alanine -> H+ + Undecaprenyl-diphospho-N-acetylmuramoyl-(N-acetylglucosamine)-L-ala-D-glu-meso-2,6-diaminopimeloyl-D-ala-D-ala + UDP | cytosol | 2.4.1.227 | murG [b0090] | -
Ethanolamine ammonia-lyase | Ethanolamine -> Acetaldehyde + Ammonium | cytosol | 4.3.1.7 | eutC [b2440] and eutB [b2441] | -
Fatty-acid-CoA ligase (decanoate transport via vectoral Co-A coupling) | ATP [cytosol] + CoA [cytosol] + Decanoate (n-C10:0) [periplasm] + H+ [periplasm] -> AMP [cytosol] + Decanoyl-CoA (n-C10:0CoA) [cytosol] + H+ [cytosol] + Diphosphate [cytosol] | several | - | fadD [b1805] or fadK [b1701] | -
Fatty-acid-CoA thioesterase (decanoate) | Decanoyl-CoA (n-C10:0CoA) + H2O -> CoA + Decanoate (n-C10:0) + H+ | cytosol | 3.1.2.2 | tesB [b0452] | -
Fatty-acid-CoA ligase (dodecanoate transport via vectoral Co-A coupling) | ATP [cytosol] + CoA [cytosol] + Dodecanoate (n-C12:0) [periplasm] + H+ [periplasm] -> AMP [cytosol] + Dodecanoyl-CoA (n-C12:0CoA) [cytosol] + H+ [cytosol] + Diphosphate [cytosol] | several | - | fadK [b1701] or fadD [b1805] | -
Fatty-acid-CoA thioesterase (dodecanoate) | Dodecanoyl-CoA (n-C12:0CoA) + H2O -> CoA + Dodecanoate (n-C12:0) + H+ | cytosol | 3.1.2.2 | tesB [b0452] | -
Fatty-acid-CoA ligase (tetradecanoate transport via vectoral Co-A coupling) | ATP [cytosol] + CoA [cytosol] + H+ [periplasm] + Tetradecanoate (n-C14:0) [periplasm] -> AMP [cytosol] + H+ [cytosol] + Diphosphate [cytosol] + Tetradecanoyl-CoA (n-C14:0CoA) [cytosol] | several | - | fadK [b1701] or fadD [b1805] | -
Fatty-acid-CoA thioesterase (tetradecanoate) | H2O + Tetradecanoyl-CoA (n-C14:0CoA) -> CoA + H+ + Tetradecanoate (n-C14:0) | cytosol | 3.1.2.2 | tesB [b0452] | -
Fatty-acid-CoA ligase (tetradecenoate transport via vectoral Co-A coupling) | ATP [cytosol] + CoA [cytosol] + H+ [periplasm] + Tetradecenoate (n-C14:1) [periplasm] -> AMP [cytosol] + H+ [cytosol] + Diphosphate [cytosol] + Tetradecenoyl-CoA (n-C14:1CoA) [cytosol] | several | - | fadK [b1701] or fadD [b1805] | -
Fatty-acid-CoA thioesterase (tetradecenoate) | H2O + Tetradecenoyl-CoA (n-C14:1CoA) -> CoA + H+ + Tetradecenoate (n-C14:1) | cytosol | - | tesB [b0452] | -
Fatty-acid-CoA ligase (hexadecanoate transport via vectoral Co-A coupling) | ATP [cytosol] + CoA [cytosol] + H+ [periplasm] + Hexadecanoate (n-C16:0) [periplasm] -> AMP [cytosol] + H+ [cytosol] + Palmitoyl-CoA (n-C16:0CoA) [cytosol] + Diphosphate [cytosol] | several | - | fadK [b1701] or fadD [b1805] | -
Fatty-acid-CoA thioesterase (hexadecanoate) | H2O + Palmitoyl-CoA (n-C16:0CoA) -> CoA + H+ + Hexadecanoate (n-C16:0) | cytosol | 3.1.2.2, 3.1.2.22 | tesB [b0452] | -
Fatty-acid-CoA ligase (hexadecenoate transport via vectoral Co-A coupling) | ATP [cytosol] + CoA [cytosol] + H+ [periplasm] + Hexadecenoate (n-C16:1) [periplasm] -> AMP [cytosol] + H+ [cytosol] + Hexadecenoyl-CoA (n-C16:1CoA) [cytosol] + Diphosphate [cytosol] | several | - | fadD [b1805] or fadK [b1701] | -
Fatty-acid-CoA thioesterase (hexadecenoate) | H2O + Hexadecenoyl-CoA (n-C16:1CoA) -> CoA + H+ + Hexadecenoate (n-C16:1) | cytosol | - | tesB [b0452] | -
Fatty-acid-CoA ligase (octadecanoate transport via vectoral Co-A coupling) | ATP [cytosol] + CoA [cytosol] + H+ [periplasm] + Octadecanoate (n-C18:0) [periplasm] -> AMP [cytosol] + H+ [cytosol] + Diphosphate [cytosol] + Stearoyl-CoA (n-C18:0CoA) [cytosol] | several | - | fadK [b1701] or fadD [b1805] | -
Fatty-acid-CoA thioesterase (octadecanoate) | H2O + Stearoyl-CoA (n-C18:0CoA) -> CoA + H+ + Octadecanoate (n-C18:0) | cytosol | 3.1.2.2 | tesB [b0452] | -
Fatty-acid-CoA ligase (octadecenoate transport via vectoral Co-A coupling) | ATP [cytosol] + CoA [cytosol] + H+ [periplasm] + Octadecenoate (n-C18:1) [periplasm] -> AMP [cytosol] + H+ [cytosol] + Octadecenoyl-CoA (n-C18:1CoA) [cytosol] + Diphosphate [cytosol] | several | - | fadD [b1805] or fadK [b1701] | -
Fatty-acid-CoA thioesterase (octadecenoate) | H2O + Octadecenoyl-CoA (n-C18:1CoA) -> CoA + H+ + Octadecenoate (n-C18:1) | cytosol | - | tesB [b0452] | -
Fatty-acid-CoA ligase (hexanoate transport via vectoral Co-A coupling) | ATP [cytosol] + CoA [cytosol] + H+ [periplasm] + Hexanoate (n-C6:0) [periplasm] -> AMP [cytosol] + H+ [cytosol] + Hexanoyl-CoA (n-C6:0CoA) [cytosol] + Diphosphate [cytosol] | several | - | fadD [b1805] or fadK [b1701] | -
Fatty-acid-CoA thioesterase (hexanoate) | H2O + Hexanoyl-CoA (n-C6:0CoA) -> CoA + H+ + Hexanoate (n-C6:0) | cytosol | - | tesB [b0452] | -
Fatty-acid-CoA ligase (octanoate transport via vectoral Co-A coupling) | ATP [cytosol] + CoA [cytosol] + H+ [periplasm] + Octanoate (n-C8:0) [periplasm] -> AMP [cytosol] + H+ [cytosol] + Octanoyl-CoA (n-C8:0CoA) [cytosol] + Diphosphate [cytosol] | several | - | fadD [b1805] or fadK [b1701] | -
Fatty-acid-CoA thioesterase (octanoate) | H2O + Octanoyl-CoA (n-C8:0CoA) -> CoA + H+ + Octanoate (n-C8:0) | cytosol | - | tesB [b0452] | -
Glucosamine-1-phosphate N-acetyltransferase | Acetyl-CoA + D-Glucosamine 1-phosphate -> N-Acetyl-D-glucosamine 1-phosphate + CoA + H+ | cytosol | 2.3.1.157, 2.3.1.4 | glmU [b3730] | -
UDP-N-acetylglucosamine diphosphorylase | N-Acetyl-D-glucosamine 1-phosphate + H+ + UTP -> Diphosphate + UDP-N-acetyl-D-glucosamine | cytosol | 2.7.7.23 | glmU [b3730] | -
UDP-N-acetylglucosamine:undecaprenylphosphate N-acetylglucosamine -1-phosphate transferase | UDP-N-acetyl-D-glucosamine + Undecaprenyl phosphate -> UMP + Undecaprenyl diphospho N-acetyl-glucosamine | cytosol | - | wecA [b3784] | -
UDP-N-acetyl-D-mannosaminuronic acid transferase | UDP-N-acetyl-D-mannosaminouronate + Undecaprenyl diphospho N-acetyl-glucosamine -> H+ + UDP + Undecaprenyl-diphospho-N-acetylglucosamine-N-acetylmannosaminuronate | cytosol | 2.4.1.180 | rffM [b3794] | -
DTDP-N-4-acetamido-4,6-dideoxy-D-galactose transferase | DTDP-4-acetamido-4,6-dideoxy-D-galactose + Undecaprenyl-diphospho-N-acetylglucosamine-N-acetylmannosaminuronate -> DTDP + H+ + Undecaprenyl-diphospho N-acetylglucosamine-N-acetylmannosaminuronate-N-acetamido-4,6-dideoxy-D-galactose | cytosol | 2.4.1.325 | wecF [b4481] | -
UDP-N-acetylglucosamine 2-epimerase | UDP-N-acetyl-D-glucosamine <-> UDP-N-acetyl-D-mannosamine | cytosol | 5.1.3.14 | wecB [b3786] | -
UDP-N-acetyl-D-mannosamine oxidoreductase | H2O + 2 NAD+ + UDP-N-acetyl-D-mannosamine -> 3 H+ + 2 NADH + UDP-N-acetyl-D-mannosaminouronate | cytosol | 1.1.1.336 | wecC [b3787] | -
UDP-N-acetylglucosamine 1-carboxyvinyltransferase | Phosphoenolpyruvate + UDP-N-acetyl-D-glucosamine -> Phosphate + UDP-N-acetyl-3-O-(1-carboxyvinyl)-D-glucosamine | cytosol | 2.5.1.7 | murA [b3189] | -
UDP-N-acetylenolpyruvoylglucosamine reductase | H+ + NADPH + UDP-N-acetyl-3-O-(1-carboxyvinyl)-D-glucosamine -> NADP+ + UDP-N-acetylmuramate | cytosol | 1.3.1.98 | murB [b3972] | -
UDP-N-acetylmuramoyl-L-alanine synthetase | L-Alanine + ATP + UDP-N-acetylmuramate -> ADP + H+ + Phosphate + UDP-N-acetylmuramoyl-L-alanine | cytosol | 6.3.2.8 | murC [b0091] | -
UDP-N-acetylmuramoyl-L-alanyl-D-glutamate synthetase | ATP + D-Glutamate + UDP-N-acetylmuramoyl-L-alanine -> ADP + H+ + Phosphate + UDP-N-acetylmuramoyl-L-alanyl-D-glutamate | cytosol | 6.3.2.9 | murD [b0088] | -
UDP-N-acetylmuramoyl-L-alanyl-D-glutamyl-meso-2,6-diaminopimelate synthetase | Meso-2,6-Diaminoheptanedioate + ATP + UDP-N-acetylmuramoyl-L-alanyl-D-glutamate -> ADP + H+ + Phosphate + UDP-N-acetylmuramoyl-L-alanyl-D-gamma-glutamyl-meso-2,6-diaminopimelate | cytosol | 6.3.2.13 | murE [b0085] | -
Glucose-1-phosphate thymidylyltransferase | DTTP + D-Glucose 1-phosphate + H+ -> DTDPglucose + Diphosphate | cytosol | 2.7.7.24 | rfbA [b2039] or rffH [b3789] | -
DTDPglucose 4,6-dehydratase | DTDPglucose -> DTDP-4-dehydro-6-deoxy-D-glucose + H2O | cytosol | 4.2.1.46 | rffG [b3788] or rfbB [b2041] | -
DTDP-4-amino-4,6-dideoxy-D-glucose transaminase | DTDP-4-dehydro-6-deoxy-D-glucose + L-Glutamate -> 2-Oxoglutarate + DTDP-4-amino-4,6-dideoxy-D-galactose | cytosol | 2.6.1.59 | wecE [b3791] | -
DTDP-4-amino-4,6-dideoxy-D-glucose acetyltransferase | Acetyl-CoA + DTDP-4-amino-4,6-dideoxy-D-galactose -> CoA + DTDP-4-acetamido-4,6-dideoxy-D-galactose + H+ | cytosol | 2.3.1.210 | rffC [b3790] | -
DTDP-4-dehydrorhamnose 3,5-epimerase | DTDP-4-dehydro-6-deoxy-D-glucose -> DTDP-4-dehydro-6-deoxy-L-mannose | cytosol | 5.1.3.13 | rfbC [b2038] | -
DTDP-4-dehydrorhamnose reductase | DTDP-4-dehydro-6-deoxy-L-mannose + H+ + NADPH -> DTDP-L-rhamnose + NADP+ | cytosol | 1.1.1.133 | rfbD [b2040] | -
UTP-glucose-1-phosphate uridylyltransferase (irreversible) | D-Glucose 1-phosphate + H+ + UTP -> Diphosphate + UDPglucose | cytosol | 2.7.7.64, 2.7.7.9 | galU [b1236] | -
UDPglucose 6-dehydrogenase | H2O + 2 NAD+ + UDPglucose -> 3 H+ + 2 NADH + UDP-D-glucuronate | cytosol | 1.1.1.22 | ugd [b2028] | -
Glutamine-fructose-6-phosphate transaminase | D-Fructose 6-phosphate + L-Glutamine -> D-Glucosamine 6-phosphate + L-Glutamate | cytosol | 2.6.1.16 | glmS [b3729] | -
Phosphoglucosamine mutase | D-Glucosamine 1-phosphate <-> D-Glucosamine 6-phosphate | cytosol | 5.4.2.10 | glmM [b3176] | -
Glutamate racemase | D-Glutamate <-> L-Glutamate | cytosol | 5.1.1.3 | murI [b3967] | -
Myo-inositol 1-phosphatase | H2O + 1D-myo-Inositol 1-phosphate -> Myo-Inositol + Phosphate | cytosol | 3.1.3.25 | suhB [b2533] | -
Undecaprenyl-diphosphatase | H2O + Undecaprenyl diphosphate -> H+ + Phosphate + Undecaprenyl phosphate | cytosol | - | ybjG [b0841] or pgpB [b1278] or bacA [b3057] | -
Undecaprenyl-diphosphatase (periplasm) | H2O + Undecaprenyl diphosphate -> H+ + Phosphate + Undecaprenyl phosphate | periplasm | - | pgpB [b1278] or bacA [b3057] or ybjG [b0841] | -
UDPgalactopyranose mutase | UDPgalactose -> UDP-D-galacto-1,4-furanose | cytosol | 5.4.99.9 | glf [b2036] | -
GDP-4-dehydro-6-deoxy-D-mannose epimerase | GDP-4-dehydro-6-deoxy-D-mannose -> GDP-4-oxo-L-fucose | cytosol | 5 | fcl [b2052] | -
GDP-4-oxo-L-fucose reductase | GDP-4-oxo-L-fucose + H+ + NADPH -> GDP-L-fucose + NADP+ | cytosol | 1.1.1.271 | fcl [b2052] | -
GDP-mannose mannosyl hydrolase | GDP-D-mannose + H2O -> GDP + H+ + D-Mannose | cytosol | - | gmm [b2051] | -
GDP-mannose phyrophosphatase | GDP-D-mannose + H2O -> GMP + 2 H+ + D-Mannose 1-phosphate | cytosol | 3.6.1.-, 3.6.1.21 | nudK [b2467] | -
Mannose-1-phosphate guanylyltransferase (GDP) | GDP + H+ + D-Mannose 1-phosphate -> GDP-D-mannose + Phosphate | cytosol | 2.7.7.22 | cpsB [b2049] | -
GDP-D-mannose dehydratase | GDP-D-mannose -> GDP-4-dehydro-6-deoxy-D-mannose + H2O | cytosol | 4.2.1.47 | gmd [b2053] | -

Subsystem: Cell Envelope Biosynthesis